One subsystem of GCA_006742065.1 (dienerlab/2026_strain_course), a genome-scale metabolic model of an organism or community that the file does not name: 5 reactions and 3 genes.

- NAD + Quinate ⇌ H+ + NADH + 5-Dehydroquinate in the cytosol. L-quinate:NAD+ 3-oxidoreductase (EC 1.1.1.282), encoded by AP019716_1_3001. KEGG R01872; MetaNetX MNXR103398.
- 5-Dehydroquinate → H2O + 3-Dehydroshikimate in the cytosol. 3-Dehydroquinate hydro-lyase (EC 4.2.1.10), encoded by AP019716_1_2997. KEGG R03084; MetaNetX MNXR97449.
- NADP + Shikimate ⇌ H+ + NADPH + 3-Dehydroshikimate in the cytosol. Shikimate:NADP+ 3-oxidoreductase (EC 1.1.1.25), encoded by AP019716_1_3001 or AP019716_1_3007. KEGG R02413; MetaNetX MNXR104378.
- NAD + Shikimate ⇌ H+ + NADH + 3-Dehydroshikimate in the cytosol. shikimate:NAD+ 3-oxidoreductase (EC 1.1.1.282), encoded by AP019716_1_3001. KEGG R06847; MetaNetX MNXR110586.
- NADP + Quinate ⇌ H+ + NADPH + 5-Dehydroquinate in the cytosol. L-quinate:NADP+ 3-oxidoreductase (EC 1.1.1.282), encoded by AP019716_1_3001. KEGG R06846; MetaNetX MNXR110585.

Genes: AP019716_1_3001, AP019716_1_3007, AP019716_1_2997

Subsystem: quinate degradation II